Biosynthesis of cofactors - Lysinibacillus sp. B2A1 (part 1 of 2)
KEGG pathway lyb01240
Organism: Lysinibacillus sp. B2A1 (Prokaryotes > Bacteria > Bacilli > Lysinibacillus)
The steps and any description are KEGG's general ones. This genome's genes are matched to them by orthology.
Class: Pathway map

Cobalamin biosynthesis, cobyrinate a,c-diamide => cobalamin (module M00122, complete in this genome)
(1) Cob(II)yrinate a,c diamide => Adenosyl cobyrinate a,c diamide. 2 ATP + 2 Cob(II)yrinate a,c diamide + [Reduced NADPH---hemoprotein reductase] <=> 2 Triphosphate + 2 Adenosyl cobyrinate a,c diamide + [Oxidized NADPH---hemoprotein reductase] (R12184, EC 2.5.1.17). Catalysed by cob(I)alamin adenosyltransferase: C3943_03345; cob(I)alamin adenosyltransferase: C3943_14090.
(2) Adenosyl cobyrinate a,c diamide => Adenosyl cobyrinate hexaamide. Adenosyl cobyrinate a,c diamide + 4 L-Glutamine + 4 ATP + 4 H2O <=> Adenosyl cobyrinate hexaamide + 4 L-Glutamate + 4 Orthophosphate + 4 ADP (R05225, EC 6.3.5.10). Catalysed by adenosylcobyric acid synthase: C3943_14095.
(3) Adenosyl cobyrinate hexaamide => Adenosyl cobinamide. ATP + Adenosyl cobyrinate hexaamide + (R)-1-Aminopropan-2-ol <=> ADP + Orthophosphate + Adenosyl cobinamide (R07302, EC 6.3.1.10). Catalysed by adenosylcobinamide-phosphate synthase: cobD (C3943_18605).
(4) Adenosyl cobinamide => Adenosyl cobinamide phosphate. Adenosyl cobinamide + ATP <=> Adenosyl cobinamide phosphate + ADP (R05221, EC 2.7.1.156). Catalysed by adenosylcobinamide kinase / adenosylcobinamide-phosphate guanylyltransferase: C3943_18575, C3943_18590. Alternatively: Adenosyl cobinamide + GTP <=> Adenosyl cobinamide phosphate + GDP (R06558, EC 2.7.1.156). Catalysed by adenosylcobinamide kinase / adenosylcobinamide-phosphate guanylyltransferase: C3943_18575, C3943_18590.
- Alternative to steps 3-4: Adenosyl cobyrinate hexaamide => Adenosyl cobinamide phosphate. Adenosyl cobyrinate hexaamide + D-1-Aminopropan-2-ol O-phosphate + ATP <=> Adenosyl cobinamide phosphate + ADP + Orthophosphate (R06529, EC 6.3.1.10). Catalysed by adenosylcobinamide-phosphate synthase: cobD.
(5) Adenosyl cobinamide phosphate => Adenosine-GDP-cobinamide. Adenosyl cobinamide phosphate + GTP <=> Adenosine-GDP-cobinamide + Diphosphate (R05222, EC 2.7.7.62). Catalysed by adenosylcobinamide kinase / adenosylcobinamide-phosphate guanylyltransferase: C3943_18575, C3943_18590.
(6) New starting compound: Dimethylbenzimidazole => N1-(5-Phospho-alpha-D-ribosyl)-5,6-dimethylbenzimidazole. Nicotinate D-ribonucleotide + Dimethylbenzimidazole <=> Nicotinate + N1-(5-Phospho-alpha-D-ribosyl)-5,6-dimethylbenzimidazole + H+ (R04148, EC 2.4.2.21). Catalysed by nicotinate-nucleotide--dimethylbenzimidazole phosphoribosyltransferase: cobT (C3943_06810).
(7) N1-(5-Phospho-alpha-D-ribosyl)-5,6-dimethylbenzimidazole => alpha-Ribazole. N1-(5-Phospho-alpha-D-ribosyl)-5,6-dimethylbenzimidazole + H2O <=> alpha-Ribazole + Orthophosphate (R04594, EC 3.1.3.73). Catalysed by alpha-ribazole phosphatase: C3943_18580.
(8) Adenosine-GDP-cobinamide + alpha-Ribazole => Cobamide coenzyme. Cobamide coenzyme + GMP <=> Adenosine-GDP-cobinamide + alpha-Ribazole (R05223, EC 2.7.8.26). Catalysed by adenosylcobinamide-GDP ribazoletransferase: cobS (C3943_18585).

Riboflavin biosynthesis, plants and bacteria, GTP => riboflavin/FMN/FAD (module M00125, complete in this genome)
(1) GTP => 2,5-Diamino-6-(5-phospho-D-ribosylamino)pyrimidin-4(3H)-one. GTP + 4 H2O <=> Formate + 2,5-Diamino-6-(5-phospho-D-ribosylamino)pyrimidin-4(3H)-one + 2 Orthophosphate (R00425, EC 3.5.4.25). Catalysed by GTP cyclohydrolase II: C3943_07400.
(2) 2,5-Diamino-6-(5-phospho-D-ribosylamino)pyrimidin-4(3H)-one => 5-Amino-6-(5'-phosphoribosylamino)uracil. 2,5-Diamino-6-(5-phospho-D-ribosylamino)pyrimidin-4(3H)-one + H2O <=> 5-Amino-6-(5'-phosphoribosylamino)uracil + Ammonia (R03459, EC 3.5.4.26). Catalysed by diaminohydroxyphosphoribosylaminopyrimidine deaminase / 5-amino-6-(5-phosphoribosylamino)uracil reductase: ribD (C3943_07405).
(3) 5-Amino-6-(5'-phosphoribosylamino)uracil => 5-Amino-6-(5'-phospho-D-ribitylamino)uracil. 5-Amino-6-(5'-phospho-D-ribitylamino)uracil + NADP+ <=> 5-Amino-6-(5'-phosphoribosylamino)uracil + NADPH + H+ (R03458, EC 1.1.1.193). Catalysed by diaminohydroxyphosphoribosylaminopyrimidine deaminase / 5-amino-6-(5-phosphoribosylamino)uracil reductase: ribD.
(4) 5-Amino-6-(5'-phospho-D-ribitylamino)uracil => 5-Amino-6-(1-D-ribitylamino)uracil. 5-Amino-6-(5'-phospho-D-ribitylamino)uracil + H2O <=> 5-Amino-6-(1-D-ribitylamino)uracil + Orthophosphate (R07280, EC 3.1.3.104). Catalysed by 5-amino-6-(5-phospho-D-ribitylamino)uracil phosphatase: C3943_04405.
(5) New starting compound: D-Ribulose 5-phosphate => L-3,4-Dihydroxybutan-2-one 4-phosphate. D-Ribulose 5-phosphate <=> L-3,4-Dihydroxybutan-2-one 4-phosphate + Formate (R07281, EC 4.1.99.12). Catalysed by 3,4-dihydroxy 2-butanone 4-phosphate synthase: ribB (C3943_08890).
(6) 5-Amino-6-(1-D-ribitylamino)uracil + L-3,4-Dihydroxybutan-2-one 4-phosphate => 6,7-Dimethyl-8-(D-ribityl)lumazine. 5-Amino-6-(1-D-ribitylamino)uracil + L-3,4-Dihydroxybutan-2-one 4-phosphate <=> 6,7-Dimethyl-8-(D-ribityl)lumazine + 2 H2O + Orthophosphate (R04457, EC 2.5.1.78). Catalysed by 6,7-dimethyl-8-ribityllumazine synthase: C3943_08895.
(7) 6,7-Dimethyl-8-(D-ribityl)lumazine => Riboflavin. 2 6,7-Dimethyl-8-(D-ribityl)lumazine <=> Riboflavin + 5-Amino-6-(1-D-ribitylamino)uracil (R00066, EC 2.5.1.9). Catalysed by riboflavin synthase: C3943_08885.
(8) Riboflavin => FMN. ATP + Riboflavin <=> ADP + FMN (R00549, EC 2.7.1.26). Catalysed by riboflavin kinase / FMN adenylyltransferase: C3943_06375.
(9) FMN => FAD. ATP + FMN <=> Diphosphate + FAD (R00161, EC 2.7.7.2). Catalysed by riboflavin kinase / FMN adenylyltransferase: C3943_06375.

Heme biosynthesis, bacteria, glutamyl-tRNA => coproporphyrin III => heme (module M00926, complete in this genome)
(1) L-Glutamyl-tRNA(Glu) => (S)-4-Amino-5-oxopentanoate. L-Glutamyl-tRNA(Glu) + NADPH + H+ <=> (S)-4-Amino-5-oxopentanoate + tRNA(Glu) + NADP+ (R04109, EC 1.2.1.70). Catalysed by glutamyl-tRNA reductase: C3943_11265.
(2) (S)-4-Amino-5-oxopentanoate => 5-Aminolevulinate. 5-Aminolevulinate <=> (S)-4-Amino-5-oxopentanoate (R02272, EC 5.4.3.8). Catalysed by glutamate-1-semialdehyde 2,1-aminomutase: hemL (C3943_11290), C3943_23110.
(3) 5-Aminolevulinate => Porphobilinogen. 2 5-Aminolevulinate <=> Porphobilinogen + 2 H2O (R00036, EC 4.2.1.24). Catalysed by porphobilinogen synthase: C3943_11285.
(4) Porphobilinogen => Hydroxymethylbilane. 4 Porphobilinogen + H2O <=> Hydroxymethylbilane + 4 Ammonia (R00084, EC 2.5.1.61). Catalysed by hydroxymethylbilane synthase: C3943_11275.
(5) Hydroxymethylbilane => Uroporphyrinogen III. Hydroxymethylbilane <=> Uroporphyrinogen III + H2O (R03165, EC 4.2.1.75). Catalysed by uroporphyrinogen-III synthase: C3943_11280.
(6) Uroporphyrinogen III => Coproporphyrinogen III. Uroporphyrinogen III <=> Coproporphyrinogen III + 4 CO2 (R03197, EC 4.1.1.37). Catalysed by uroporphyrinogen decarboxylase: C3943_22545.
(7) Coproporphyrinogen III => Coproporphyrin III. Coproporphyrinogen III + 3 Oxygen <=> Coproporphyrin III + 3 Hydrogen peroxide (R04178, EC 1.3.3.15). Catalysed by protoporphyrinogen/coproporphyrinogen III oxidase: C3943_22535, C3943_23960.
(8) Coproporphyrin III => Fe-coproporphyrin III. Fe-coproporphyrin III + 2 H+ <=> Coproporphyrin III + Fe2+ (R11329, EC 4.99.1.9). Catalysed by protoporphyrin/coproporphyrin ferrochelatase: hemH (C3943_22540).
(9) Fe-coproporphyrin III => Heme. Fe-coproporphyrin III + 2 Hydrogen peroxide <=> Heme + 2 CO2 + 4 H2O (R11522, EC 1.3.98.5). Catalysed by hydrogen peroxide-dependent heme synthase: C3943_03210.

Siroheme biosynthesis, glutamyl-tRNA => siroheme (module M00846, complete in this genome)
(1) L-Glutamyl-tRNA(Glu) => (S)-4-Amino-5-oxopentanoate. Reaction R04109 (C3943_11265), as in step 1 of module M00926.
(2) (S)-4-Amino-5-oxopentanoate => 5-Aminolevulinate. Reaction R02272 (hemL, C3943_23110), as in step 2 of module M00926.
(3) 5-Aminolevulinate => Porphobilinogen. Reaction R00036 (C3943_11285), as in step 3 of module M00926.
(4) Porphobilinogen => Hydroxymethylbilane. Reaction R00084 (C3943_11275), as in step 4 of module M00926.
(5) Hydroxymethylbilane => Uroporphyrinogen III. Reaction R03165 (C3943_11280), as in step 5 of module M00926.
(6) Uroporphyrinogen III => Precorrin 2. 2 S-Adenosyl-L-methionine + Uroporphyrinogen III <=> 2 S-Adenosyl-L-homocysteine + Precorrin 2 (R03194, EC 2.1.1.107). Catalysed by uroporphyrin-III C-methyltransferase: cobA (C3943_14080), cobA (C3943_21120).
(7) Precorrin 2 => Sirohydrochlorin. Precorrin 2 + NAD+ <=> Sirohydrochlorin + NADH + H+ (R03947, EC 1.3.1.76). Catalysed by precorrin-2 dehydrogenase: C3943_14075.
(8) Sirohydrochlorin => Siroheme. Siroheme + 2 H+ <=> Fe2+ + Sirohydrochlorin (R02864, EC 4.99.1.4). Catalysed by sirohydrochlorin ferrochelatase: C3943_21115.

Tetrahydrofolate biosynthesis, GTP => THF (module M00126, complete in this genome)
(1) GTP => Formamidopyrimidine nucleoside triphosphate. GTP + H2O <=> Formamidopyrimidine nucleoside triphosphate (R00428, EC 3.5.4.16). Catalysed by GTP cyclohydrolase IA: folE (C3943_08345).
(2) Formamidopyrimidine nucleoside triphosphate => 2,5-Diaminopyrimidine nucleoside triphosphate. Formamidopyrimidine nucleoside triphosphate + H2O <=> 2,5-Diaminopyrimidine nucleoside triphosphate + Formate (R05046, EC 3.5.4.16). Catalysed by GTP cyclohydrolase IA: folE.
(3) 2,5-Diaminopyrimidine nucleoside triphosphate <=> 2,5-Diamino-6-(5'-triphosphoryl-3',4'-trihydroxy-2'-oxopentyl)-amino-4-oxopyrimidine (R05048, EC 3.5.4.16). Catalysed by GTP cyclohydrolase IA: folE.
(4) 2,5-Diamino-6-(5'-triphosphoryl-3',4'-trihydroxy-2'-oxopentyl)-amino-4-oxopyrimidine => 7,8-Dihydroneopterin 3'-triphosphate. 7,8-Dihydroneopterin 3'-triphosphate + H2O <=> 2,5-Diamino-6-(5'-triphosphoryl-3',4'-trihydroxy-2'-oxopentyl)-amino-4-oxopyrimidine (R04639, EC 3.5.4.16). Catalysed by GTP cyclohydrolase IA: folE.
(5) 7,8-Dihydroneopterin 3'-triphosphate => Dihydroneopterin phosphate. Reaction R04638. No gene is listed for this step.
(6) Dihydroneopterin phosphate => 7,8-Dihydroneopterin. Reaction R04621. No gene is listed for this step.
- Alternative to steps 5-6: 7,8-Dihydroneopterin 3'-triphosphate => 7,8-Dihydroneopterin. 7,8-Dihydroneopterin 3'-triphosphate + 3 H2O <=> 7,8-Dihydroneopterin + 3 Orthophosphate (R04620, EC 3.1.3.1). Catalysed by alkaline phosphatase: C3943_09375, C3943_21820.
(7) 7,8-Dihydroneopterin => 6-(Hydroxymethyl)-7,8-dihydropterin. 7,8-Dihydroneopterin <=> Glycolaldehyde + 6-(Hydroxymethyl)-7,8-dihydropterin (R03504, EC 4.1.2.25). Catalysed by 7,8-dihydroneopterin aldolase/epimerase/oxygenase: folB (C3943_00680).
(8) 6-(Hydroxymethyl)-7,8-dihydropterin => 6-Hydroxymethyl-7,8-dihydropterin diphosphate. ATP + 6-(Hydroxymethyl)-7,8-dihydropterin <=> AMP + 6-Hydroxymethyl-7,8-dihydropterin diphosphate (R03503, EC 2.7.6.3). Catalysed by 2-amino-4-hydroxy-6-hydroxymethyldihydropteridine diphosphokinase: folK (C3943_00685).
(9) From the product of step 7: 6-(Hydroxymethyl)-7,8-dihydropterin => Dihydropteroate. 6-(Hydroxymethyl)-7,8-dihydropterin + 4-Aminobenzoate <=> Dihydropteroate + H2O (R03066, EC 2.5.1.15). Catalysed by dihydropteroate synthase: folP (C3943_00675).
(10) From the product of step 8: 6-Hydroxymethyl-7,8-dihydropterin diphosphate => Dihydropteroate. 6-Hydroxymethyl-7,8-dihydropterin diphosphate + 4-Aminobenzoate <=> Diphosphate + Dihydropteroate (R03067, EC 2.5.1.15). Catalysed by dihydropteroate synthase: folP.
(11) Dihydropteroate => Dihydrofolate. ATP + Dihydropteroate + L-Glutamate <=> ADP + Orthophosphate + Dihydrofolate (R02237, EC 6.3.2.12, 6.3.2.17). Catalysed by dihydrofolate synthase / folylpolyglutamate synthase: C3943_11320, C3943_11325.
(12) Dihydrofolate <=> Tetrahydrofolate. Tetrahydrofolate + NAD+ <=> Dihydrofolate + NADH + H+ (R00936, EC 1.5.1.3). Catalysed by dihydrofolate reductase: C3943_17535. Alternatively: Tetrahydrofolate + NADP+ <=> Dihydrofolate + NADPH + H+ (R00939, EC 1.5.1.3). Catalysed by dihydrofolate reductase: C3943_17535.

Pyrimidine ribonucleotide biosynthesis, UMP => UDP/UTP,CDP/CTP (module M00052, complete in this genome)
(1) UMP <=> UDP. ATP + UMP <=> ADP + UDP (R00158, EC 2.7.4.22). Catalysed by uridylate kinase: C3943_06285.
(2) UDP <=> UTP. ATP + UDP <=> ADP + UTP (R00156, EC 2.7.4.6). Catalysed by nucleoside-diphosphate kinase: C3943_08370.
(3) UTP => CTP. ATP + UTP + Ammonia <=> ADP + Orthophosphate + CTP (R00571, EC 6.3.4.2). Catalysed by CTP synthase: C3943_03395. Alternatively: ATP + UTP + L-Glutamine + H2O <=> ADP + Orthophosphate + CTP + L-Glutamate (R00573, EC 6.3.4.2). Catalysed by CTP synthase: C3943_03395.
(4) CTP <=> CDP. ATP + CDP <=> ADP + CTP (R00570, EC 2.7.4.6). Catalysed by nucleoside-diphosphate kinase: C3943_08370.

NAD biosynthesis, aspartate => quinolinate => NAD (module M00115, complete in this genome)
(1) L-Aspartate => Iminoaspartate. L-Aspartate + Oxygen <=> Iminoaspartate + Hydrogen peroxide (R00481, EC 1.4.3.16). Catalysed by L-aspartate oxidase: nadB (C3943_20765).
(2) Iminoaspartate => Quinolinate. Quinolinate + 2 H2O + Orthophosphate <=> Iminoaspartate + Glycerone phosphate (R04292, EC 2.5.1.72). Catalysed by quinolinate synthase: C3943_20775.
(3) Quinolinate => Nicotinate D-ribonucleotide. Nicotinate D-ribonucleotide + Diphosphate + CO2 <=> Quinolinate + 5-Phospho-alpha-D-ribose 1-diphosphate (R03348, EC 2.4.2.19). Catalysed by nicotinate-nucleotide pyrophosphorylase (carboxylating): C3943_20770.
(4) Nicotinate D-ribonucleotide => Deamino-NAD+. ATP + Nicotinate D-ribonucleotide <=> Diphosphate + Deamino-NAD+ (R03005, EC 2.7.7.18). Catalysed by nicotinate-nucleotide adenylyltransferase: nadD (C3943_01410), nadD (C3943_11930).
(5) Deamino-NAD+ => NAD+. ATP + Deamino-NAD+ + Ammonia <=> AMP + Diphosphate + NAD+ (R00189, EC 6.3.1.5). Catalysed by NAD+ synthase: C3943_23890.

Coenzyme A biosynthesis, pantothenate => CoA (module M00120, complete in this genome)
(1) Pantothenate => D-4'-Phosphopantothenate. ATP + Pantothenate <=> ADP + D-4'-Phosphopantothenate (R03018, EC 2.7.1.33). Catalysed by type III pantothenate kinase: C3943_00640; type II pantothenate kinase: C3943_09795.
(2) D-4'-Phosphopantothenate => (R)-4'-Phosphopantothenoyl-L-cysteine. CTP + D-4'-Phosphopantothenate + L-Cysteine <=> CMP + Diphosphate + (R)-4'-Phosphopantothenoyl-L-cysteine (R04231, EC 6.3.2.5). Catalysed by phosphopantothenoylcysteine decarboxylase / phosphopantothenate---cysteine ligase: coaBC (C3943_05790).
(3) (R)-4'-Phosphopantothenoyl-L-cysteine => Pantetheine 4'-phosphate. (R)-4'-Phosphopantothenoyl-L-cysteine <=> Pantetheine 4'-phosphate + CO2 (R03269, EC 4.1.1.36). Catalysed by phosphopantothenoylcysteine decarboxylase / phosphopantothenate---cysteine ligase: coaBC.
(4) Pantetheine 4'-phosphate => Dephospho-CoA. ATP + Pantetheine 4'-phosphate <=> Diphosphate + Dephospho-CoA (R03035, EC 2.7.7.3). Catalysed by pantetheine-phosphate adenylyltransferase: C3943_05450.
(5) Dephospho-CoA => CoA. ATP + Dephospho-CoA <=> ADP + CoA (R00130, EC 2.7.1.24). Catalysed by dephospho-CoA kinase: C3943_10285.

Adenine ribonucleotide biosynthesis, IMP => ADP,ATP (module M00049, complete in this genome)
(1) IMP => N6-(1,2-Dicarboxyethyl)-AMP. GTP + IMP + L-Aspartate <=> GDP + Orthophosphate + N6-(1,2-Dicarboxyethyl)-AMP (R01135, EC 6.3.4.4). Catalysed by adenylosuccinate synthase: C3943_26950.
(2) N6-(1,2-Dicarboxyethyl)-AMP => AMP. N6-(1,2-Dicarboxyethyl)-AMP <=> Fumarate + AMP (R01083, EC 4.3.2.2). Catalysed by adenylosuccinate lyase: C3943_23745.
(3) AMP => ADP. ATP + AMP <=> 2 ADP (R00127, EC 2.7.4.3). Catalysed by adenylate kinase: C3943_26025.
(4) ADP => ATP. ATP + NDP <=> ADP + Nucleoside triphosphate (R00331, EC 2.7.4.6). Catalysed by nucleoside-diphosphate kinase: C3943_08370.

C1-unit interconversion, prokaryotes (module M00140, complete in this genome)
(1) Tetrahydrofolate => 5,10-Methylenetetrahydrofolate. 5,10-Methylenetetrahydrofolate + Glycine + H2O <=> Tetrahydrofolate + L-Serine (R00945, EC 2.1.2.1). Catalysed by glycine hydroxymethyltransferase: C3943_03520, C3943_09425.
(2) 5,10-Methylenetetrahydrofolate <=> 5,10-Methenyltetrahydrofolate. 5,10-Methylenetetrahydrofolate + NADP+ <=> 5,10-Methenyltetrahydrofolate + NADPH (R01220, EC 1.5.1.5). Catalysed by methylenetetrahydrofolate dehydrogenase (NADP+) / methenyltetrahydrofolate cyclohydrolase: C3943_13665.
(3) 5,10-Methenyltetrahydrofolate <=> 10-Formyltetrahydrofolate. 5,10-Methenyltetrahydrofolate + H2O <=> 10-Formyltetrahydrofolate + H+ (R01655, EC 3.5.4.9). Catalysed by methylenetetrahydrofolate dehydrogenase (NADP+) / methenyltetrahydrofolate cyclohydrolase: C3943_13665.
(4) 10-Formyltetrahydrofolate => Tetrahydrofolate. Tetrahydrofolate + Formate + ATP <=> ADP + Orthophosphate + 10-Formyltetrahydrofolate (R00943, EC 6.3.4.3). Catalysed by formate--tetrahydrofolate ligase: C3943_20235.

Cobalamin biosynthesis, anaerobic, uroporphyrinogen III => sirohydrochlorin => cobyrinate a,c-diamide (module M00924, partly present)
(1) Uroporphyrinogen III => Precorrin 2. Reaction R03194 (cobA), as in step 6 of module M00846.
(2) Precorrin 2 => Sirohydrochlorin. Reaction R03947 (C3943_14075), as in step 7 of module M00846.
(3) Sirohydrochlorin => Cobalt-sirohydrochlorin. Sirohydrochlorin + Cobalt ion <=> Cobalt-sirohydrochlorin + 2 H+ (R05807, EC 4.99.1.3). Catalysed by sirohydrochlorin cobaltochelatase: C3943_14030.
(4) Cobalt-sirohydrochlorin => Cobalt-factor III. Cobalt-sirohydrochlorin + S-Adenosyl-L-methionine <=> Cobalt-factor III + S-Adenosyl-L-homocysteine (R05808, EC 2.1.1.151). Catalysed by precorrin-2/cobalt-factor-2 C20-methyltransferase: cobI (C3943_14055).
(5) Cobalt-factor III => Cobalt-precorrin 4. S-Adenosyl-L-methionine + Cobalt-factor III + Reduced acceptor <=> S-Adenosyl-L-homocysteine + Cobalt-precorrin 4 + Acceptor (R11580, EC 2.1.1.272). Catalysed by cobalt-factor III methyltransferase: cobJ (C3943_14025).
(6) Cobalt-precorrin 4 => Cobalt-precorrin 5A. Cobalt-precorrin 4 + S-Adenosyl-L-methionine <=> Cobalt-precorrin 5A + S-Adenosyl-L-homocysteine (R05810, EC 2.1.1.271). Catalysed by precorrin-4/cobalt-precorrin-4 C11-methyltransferase: cobM (C3943_14060).
(7) Cobalt-precorrin 5A => Cobalt-precorrin 5B. Cobalt-precorrin 5A + H2O <=> Cobalt-precorrin 5B + Acetaldehyde (R07772, EC 3.7.1.12). Catalysed by cobalt-precorrin 5A hydrolase: C3943_14065.
(8) Cobalt-precorrin 5B => Cobalt-precorrin 6. Cobalt-precorrin 5B + S-Adenosyl-L-methionine <=> Cobalt-precorrin 6 + S-Adenosyl-L-homocysteine (R07773, EC 2.1.1.195). Catalysed by cobalt-precorrin-5B (C1)-methyltransferase: C3943_14045.
(9) Cobalt-precorrin 6 => Cobalt-dihydro-precorrin 6. Cobalt-precorrin 6 + NADH + H+ <=> Cobalt-dihydro-precorrin 6 + NAD+ (R05812, EC 1.3.1.106). Catalysed by precorrin-6A/cobalt-precorrin-6A reductase: cobK (C3943_14035).
(10) Cobalt-dihydro-precorrin 6 => Cobalt-precorrin 7. Cobalt-dihydro-precorrin 6 + S-Adenosyl-L-methionine <=> Cobalt-precorrin 7 + S-Adenosyl-L-homocysteine + CO2 (R07774, EC 2.1.1.196). Catalysed by precorrin-6B C5,15-methyltransferase / cobalt-precorrin-6B C5,C15-methyltransferase: C3943_14050.
(11) Cobalt-precorrin 7 => Cobalt-precorrin 8. Cobalt-precorrin 7 + S-Adenosyl-L-methionine <=> Cobalt-precorrin 8 + S-Adenosyl-L-homocysteine (R07775, EC 2.1.1.289). Catalysed by precorrin-6B C5,15-methyltransferase / cobalt-precorrin-6B C5,C15-methyltransferase: C3943_14050.
(12) Cobalt-precorrin 8 <=> Cobyrinate (R05814, EC 5.4.99.60). Catalysed by precorrin-8X/cobalt-precorrin-8 methylmutase: C3943_14040.
(13) Cobyrinate => Cob(II)yrinate a,c diamide. Cobyrinate + 2 L-Glutamine + 2 ATP + 2 H2O <=> Cob(II)yrinate a,c diamide + 2 L-Glutamate + 2 ADP + 2 Orthophosphate (R05815, EC 6.3.5.11). Catalysed by cobyrinic acid a,c-diamide synthase: C3943_14070.

Heme biosynthesis, plants and bacteria, glutamate => heme (module M00121, partly present)
(1) L-Glutamate => L-Glutamyl-tRNA(Glu). tRNA(Glu) + L-Glutamate + ATP <=> L-Glutamyl-tRNA(Glu) + Diphosphate + AMP (R05578, EC 6.1.1.24). Catalysed by nondiscriminating glutamyl-tRNA synthetase: C3943_26265.
(2) L-Glutamyl-tRNA(Glu) => (S)-4-Amino-5-oxopentanoate. Reaction R04109 (C3943_11265), as in step 1 of module M00926.
(3) (S)-4-Amino-5-oxopentanoate => 5-Aminolevulinate. Reaction R02272 (hemL, C3943_23110), as in step 2 of module M00926.
(4) 5-Aminolevulinate => Porphobilinogen. Reaction R00036 (C3943_11285), as in step 3 of module M00926.
(5) Porphobilinogen => Hydroxymethylbilane. Reaction R00084 (C3943_11275), as in step 4 of module M00926.
(6) Hydroxymethylbilane => Uroporphyrinogen III. Reaction R03165 (C3943_11280), as in step 5 of module M00926.
(7) Uroporphyrinogen III => Coproporphyrinogen III. Reaction R03197 (C3943_22545), as in step 6 of module M00926.
(8) Coproporphyrinogen III => Protoporphyrinogen IX. Coproporphyrinogen III + 2 S-Adenosyl-L-methionine <=> Protoporphyrinogen IX + 2 CO2 + 2 L-Methionine + 2 5'-Deoxyadenosine (R06895, EC 1.3.98.3). Catalysed by oxygen-independent coproporphyrinogen III oxidase: C3943_22745.
(9) Protoporphyrinogen IX => Protoporphyrin. Protoporphyrinogen IX + 3 Oxygen <=> Protoporphyrin + 3 Hydrogen peroxide (R03222, EC 1.3.3.4). Catalysed by protoporphyrinogen/coproporphyrinogen III oxidase: C3943_22535, C3943_23960.
(10) Protoporphyrin => Heme. Protoporphyrin + Fe2+ <=> Heme + 2 H+ (R00310, EC 4.98.1.1). Catalysed by protoporphyrin/coproporphyrin ferrochelatase: hemH.

Menaquinone biosynthesis, chorismate (+ polyprenyl-PP) => menaquinol (module M00116, partly present)
(1) Chorismate <=> Isochorismate (R01717, EC 5.4.4.2). Catalysed by menaquinone-specific isochorismate synthase: C3943_20610.
(2) Isochorismate => 2-Succinyl-5-enolpyruvyl-6-hydroxy-3-cyclohexene-1-carboxylate. Isochorismate + 2-Oxoglutarate <=> 2-Succinyl-5-enolpyruvyl-6-hydroxy-3-cyclohexene-1-carboxylate + CO2 (R08165, EC 2.2.1.9). Catalysed by 2-succinyl-5-enolpyruvyl-6-hydroxy-3-cyclohexene-1-carboxylate synthase: C3943_20605.
